A KEGG organism pathway
Organism: Bacillus velezensis NAU-B3 (Prokaryotes > Bacteria > Bacilli > Bacillus)
Derived from the reference map by orthology, which does not show that the pathway is active here.

Reaction sequence 1:
Step 1: Pyruvate => (S)-2-Acetolactate. (S)-2-Acetolactate + CO2 <=> 2 Pyruvate (R00226, EC 2.2.1.6). Catalysed by acetolactate synthase I/II/III large subunit: ilvB (BAPNAU_1021), alsS (BAPNAU_3514); acetolactate synthase I/III small subunit: ilvH (BAPNAU_1022).
Step 2: (S)-2-Acetolactate <=> 3-Hydroxy-3-methyl-2-oxobutanoic acid (R05071, EC 1.1.1.86). Catalysed by ketol-acid reductoisomerase: ilvC (BAPNAU_1023).
Step 3: 3-Hydroxy-3-methyl-2-oxobutanoic acid <=> (R)-2,3-Dihydroxy-3-methylbutanoate. (R)-2,3-Dihydroxy-3-methylbutanoate + NADP+ <=> 3-Hydroxy-3-methyl-2-oxobutanoic acid + NADPH + H+ (R04440, EC 1.1.1.86). Catalysed by ketol-acid reductoisomerase: ilvC.
  Alternative to steps 2-3: (S)-2-Acetolactate => (R)-2,3-Dihydroxy-3-methylbutanoate. (R)-2,3-Dihydroxy-3-methylbutanoate + NADP+ <=> (S)-2-Acetolactate + NADPH + H+ (R04439, EC 1.1.1.86). Catalysed by ketol-acid reductoisomerase: ilvC.
Step 4: (R)-2,3-Dihydroxy-3-methylbutanoate => 3-Methyl-2-oxobutanoic acid. (R)-2,3-Dihydroxy-3-methylbutanoate <=> 3-Methyl-2-oxobutanoic acid + H2O (R04441, EC 4.2.1.9). Catalysed by dihydroxy-acid dehydratase: ilvD (BAPNAU_1728).
Step 5: 3-Methyl-2-oxobutanoic acid => L-Valine. L-Valine + 2-Oxoglutarate <=> 3-Methyl-2-oxobutanoic acid + L-Glutamate (R01214, EC 2.6.1.42). Catalysed by branched-chain amino acid aminotransferase: ybgE (BAPNAU_0222), ywaA (BAPNAU_3771).
Step 6: New starting compound: 2-Oxobutanoate => (S)-2-Aceto-2-hydroxybutanoate. Pyruvate + 2-Oxobutanoate <=> (S)-2-Aceto-2-hydroxybutanoate + CO2 (R08648, EC 2.2.1.6). Catalysed by acetolactate synthase I/II/III large subunit: ilvB, alsS; acetolactate synthase I/III small subunit: ilvH.
Step 7: (S)-2-Aceto-2-hydroxybutanoate <=> (R)-3-Hydroxy-3-methyl-2-oxopentanoate (R05069, EC 1.1.1.86). Catalysed by ketol-acid reductoisomerase: ilvC.
Step 8: (R)-3-Hydroxy-3-methyl-2-oxopentanoate <=> (R)-2,3-Dihydroxy-3-methylpentanoate. (R)-2,3-Dihydroxy-3-methylpentanoate + NADP+ <=> (R)-3-Hydroxy-3-methyl-2-oxopentanoate + NADPH + H+ (R05068, EC 1.1.1.86). Catalysed by ketol-acid reductoisomerase: ilvC.
Step 9: (R)-2,3-Dihydroxy-3-methylpentanoate => (S)-3-Methyl-2-oxopentanoic acid. (R)-2,3-Dihydroxy-3-methylpentanoate <=> (S)-3-Methyl-2-oxopentanoic acid + H2O (R05070, EC 4.2.1.9). Catalysed by dihydroxy-acid dehydratase: ilvD.
Step 10: (S)-3-Methyl-2-oxopentanoic acid => L-Isoleucine. L-Isoleucine + 2-Oxoglutarate <=> (S)-3-Methyl-2-oxopentanoic acid + L-Glutamate (R02199, EC 2.6.1.42). Catalysed by branched-chain amino acid aminotransferase: ybgE, ywaA.

Reaction sequence 2:
Step 1: 3-Methyl-2-oxobutanoic acid + Acetyl-CoA => alpha-Isopropylmalate. alpha-Isopropylmalate + CoA <=> Acetyl-CoA + 3-Methyl-2-oxobutanoic acid + H2O (R01213, EC 2.3.3.13). Catalysed by 2-isopropylmalate synthase: leuA (BAPNAU_1024).
Step 2: alpha-Isopropylmalate <=> (2R,3S)-3-Isopropylmalate. alpha-Isopropylmalate <=> 2-Isopropylmaleate + H2O (R03968, EC 4.2.1.33). Catalysed by 3-isopropylmalate/(R)-2-methylmalate dehydratase large subunit: leuC (BAPNAU_1026); 3-isopropylmalate/(R)-2-methylmalate dehydratase small subunit: leuD (BAPNAU_1027). Then: (2R,3S)-3-Isopropylmalate <=> 2-Isopropylmaleate + H2O (R04001, EC 4.2.1.33). Catalysed by 3-isopropylmalate/(R)-2-methylmalate dehydratase large subunit: leuC; 3-isopropylmalate/(R)-2-methylmalate dehydratase small subunit: leuD.
Step 3: (2R,3S)-3-Isopropylmalate => 4-Methyl-2-oxopentanoate. (2R,3S)-3-Isopropylmalate + NAD+ <=> (2S)-2-Isopropyl-3-oxosuccinate + NADH + H+ (R04426, EC 1.1.1.85). Catalysed by 3-isopropylmalate dehydrogenase: leuB (BAPNAU_1025). Then: 4-Methyl-2-oxopentanoate + CO2 <=> (2S)-2-Isopropyl-3-oxosuccinate (R01652). Non-enzymatic.

Reaction sequence 3 (genes listed for only part of it):
Step 1: Pyruvate => (R)-2-Methylmalate. Reaction R07399. No gene is listed for this step.
Step 2: (R)-2-Methylmalate => 2-Methylmaleate. (R)-2-Methylmalate <=> 2-Methylmaleate + H2O (R03896, EC 4.2.1.35). Catalysed by 3-isopropylmalate/(R)-2-methylmalate dehydratase large subunit: leuC; 3-isopropylmalate/(R)-2-methylmalate dehydratase small subunit: leuD.
Step 3: 2-Methylmaleate => D-erythro-3-Methylmalate. 2-Methylmaleate + H2O <=> D-erythro-3-Methylmalate (R03898, EC 4.2.1.35). Catalysed by 3-isopropylmalate/(R)-2-methylmalate dehydratase large subunit: leuC; 3-isopropylmalate/(R)-2-methylmalate dehydratase small subunit: leuD.
Step 4: D-erythro-3-Methylmalate => 2-Oxobutanoate. 2-Oxobutanoate + CO2 + NADH + H+ <=> D-erythro-3-Methylmalate + NAD+ (R00994, EC 1.1.1.85). Catalysed by 3-isopropylmalate dehydrogenase: leuB.

Further reactions:
  L-Threonine => 2-Oxobutanoate. L-Threonine <=> 2-Oxobutanoate + Ammonia (R00996, EC 4.3.1.19). Catalysed by threonine dehydratase: ilvA (BAPNAU_1737).
  3-Methyl-2-oxobutanoic acid => L-Valine. L-Valine + H2O + NAD+ <=> 3-Methyl-2-oxobutanoic acid + Ammonia + NADH + H+ (R01434, EC 1.4.1.9). Catalysed by leucine dehydrogenase: bcd (BAPNAU_1349).
  (S)-3-Methyl-2-oxopentanoic acid => L-Isoleucine. L-Isoleucine + NAD+ + H2O <=> (S)-3-Methyl-2-oxopentanoic acid + Ammonia + NADH + H+ (R02196, EC 1.4.1.9). Catalysed by leucine dehydrogenase: bcd.
  L-Leucine <=> 4-Methyl-2-oxopentanoate. L-Leucine + H2O + NAD+ <=> 4-Methyl-2-oxopentanoate + Ammonia + NADH + H+ (R01088, EC 1.4.1.9). Catalysed by leucine dehydrogenase: bcd.
  L-Leucine <=> 4-Methyl-2-oxopentanoate. L-Leucine + 2-Oxoglutarate <=> 4-Methyl-2-oxopentanoate + L-Glutamate (R01090, EC 2.6.1.42). Catalysed by branched-chain amino acid aminotransferase: ybgE, ywaA.

Name of this pathway: Valine, leucine and isoleucine biosynthesis - Bacillus velezensis NAU-B3
KEGG pathway bamb00290
Class: Metabolism > Amino acid metabolism

Modules complete in this genome:
  Valine/isoleucine biosynthesis, pyruvate => valine / 2-oxobutanoate => isoleucine (M00019)
  Isoleucine biosynthesis, threonine => 2-oxobutanoate => isoleucine (M00570)
  Leucine biosynthesis, 2-oxoisovalerate => 2-oxoisocaproate (M00432)
